Ectocarpus_Saccharina_orthofinder (natJimenez/eukaryo_methods): flavonol biosynthesis
Organism: an organism or community that the file does not name
4 reactions and 4 genes.

- (+)-taxifolin + 2-oxoglutarate + oxygen => quercetin + succinate + CO2 + H2O in the cytosol. dihydroflavonol,2-oxoglutarate:oxygen oxidoreductase, encoded by (CBN78512.1) or (CBJ26611.1 and CBJ26610.1).
- (+)-dihydromyricetin + 2-oxoglutarate + oxygen => myricetin + succinate + CO2 + H2O in the cytosol. dihydroflavonol,2-oxoglutarate:oxygen oxidoreductase, encoded by (CBN78512.1) or (CBJ26611.1 and CBJ26610.1).
- 2-oxoglutarate + (+)-dihydrokaempferol + oxygen => H+ + kaempferol + succinate + CO2 + H2O in the cytosol. dihydroflavonol,2-oxoglutarate:oxygen oxidoreductase, encoded by (CBJ26611.1 and CBJ26610.1) or (CBN78512.1).
- kaempferol + NADPH + H+ + oxygen => quercetin + NADP+ + H2O in the cytosol. flavonoid,NADPH:oxygen oxidoreductase (3'-hydroxylating), encoded by CBN79213.1.

Genes: CBN79213.1, CBN78512.1, CBJ26611.1, CBJ26610.1